Pathway: Homologous recombination - Listeria ivanovii subsp. ivanovii WSLC 3010
KEGG pathway lii03440
Organism: Listeria ivanovii subsp. ivanovii WSLC 3010 (Prokaryotes > Bacteria > Bacilli > Listeria)
Projected from a reference pathway through KEGG orthologs, so not all of it need apply to this organism.
Class: Genetic Information Processing > Replication and repair

[Genes]
  JL52_07765: recombinase RecJ [K07462; EC 3.1.-.-]
  JL52_00465: single-stranded DNA-binding protein [K03111]
  JL52_12830: single-stranded DNA-binding protein [K03111]
  JL52_00275: recombinase RecF [K03629]
  JL52_07445: DNA recombination protein RecO [K03584]
  JL52_13990: recombinase RecR [K06187]
  JL52_07100: recombinase RecA [K03553]
  JL52_07970: DNA polymerase I [K02335; EC 2.7.7.7]
  JL52_07805: ATP-dependent DNA helicase RuvA [K03550]
  JL52_07800: ATP-dependent DNA helicase RuvB [K03551; EC 5.6.2.4]
  JL52_09445: ATP-dependent DNA helicase [K03655; EC 5.6.2.4]
  JL52_07685: hypothetical protein [K03581; EC 3.1.11.5]
  dnaE (JL52_08015): DNA polymerase III DnaE [K02337; EC 2.7.7.7]
  polC (JL52_06710): DNA polymerase III PolC [K03763; EC 2.7.7.7]
  JL52_00260: DNA polymerase III subunit beta [K02338; EC 2.7.7.7]
  JL52_14000: DNA polymerase III subunit gamma/tau [K02343; EC 2.7.7.7]
  JL52_07545: DNA polymerase III subunit delta [K02340; EC 2.7.7.7]
  JL52_00950: DNA polymerase III subunit delta' [K02341; EC 2.7.7.7]
  JL52_09510: primosomal protein N' [K04066; EC 5.6.2.4]
